One subsystem of Recon4_BRCA (SysBioChalmers/EnzymeConstrained_humanModels), a genome-scale metabolic model of Homo sapiens: 38 reactions and 24 genes.

1. Lactosylceramide 1, 3-N-Acetyl-Beta-D-Glucosaminyltransferase, EC 2.4.1.206
   LacCer pool + UDP-N-acetylglucosamine → lc3Cer + UDP  (cytosol)
   Genes: B3GNT5

2. Glucosaminylgalactosylglucosylceramide Beta-Galactosyltransferase, EC 2.4.1.86
   lc3Cer + UDP-galactose → lc4Cer + UDP  (cytosol)
   Genes: B3GALT2 or B3GALT1 or B3GALT5

3. Galactoside 2-Alpha-L-Fucosyltransferase, EC 2.4.1.69
   GDP-L-fucose + lc4Cer → GDP + IV2Fuc-Lc4Cer  (cytosol)
   Genes: FUT1 or FUT2

4. HMR 0867, EC 2.4.1.40
   IV2Fuc-Lc4Cer + UDP-N-acetyl-D-galactosamine → type I A glycolipid + UDP  (cytosol)
   Genes: ABO

5. 3-Galactosyl-N-Acetylglucosaminide 4-Alpha-L-Fucosyltransferase, EC 2.4.1.65
   GDP-L-fucose + type I A glycolipid → fucacgalfucgalacglcgalgluside heparan sulfate + GDP  (cytosol)
   Genes: FUT5 or FUT6 or FUT3

6. HMR_0865, EC 2.4.1.87
   lc4Cer + UDP-galactose → G00038 + UDP  (cytosol)

7. HMR_0866, EC 2.4.1.69
   G00038 + GDP-L-fucose → GDP + type I B glycolipid  (cytosol)
   Genes: FUT1 or FUT2

8. 3-Galactosyl-N-Acetylglucosaminide 4-Alpha-L-Fucosyltransferase, EC 2.4.1.65
   G00040 + GDP ⇌ GDP-L-fucose + type I B glycolipid  (cytosol)
   Genes: FUT5 or FUT6 or FUT3

9. 4-Galactosyl-N-Acetylglucosaminide 3-Alpha-L-Fucosyltransferase, EC 2.4.1.152, 2.4.1.-
   GDP-L-fucose + sialyl-3-paragloboside → GDP + IV3NeuAc,III3Fuc-nLc4Cer  (cytosol)
   Genes: FUT9 or FUT7 or FUT4

10. HMR_0883, EC 2.4.1.69
   GDP-L-fucose + paragloboside → GDP + IV2Fuc-nLc4Cer  (cytosol)
   Genes: FUT1 or FUT2

11. HMR_0884, EC 2.4.1.40
   IV2Fuc-nLc4Cer + UDP-N-acetyl-D-galactosamine → type II A antigen + UDP  (cytosol)
   Genes: ABO

12. HMR_0885, EC 2.4.1.-
   type II A antigen + UDP-galactose → G00057 + UDP  (cytosol)

13. HMR_0886, EC 2.4.1.69
   G00057 + GDP-L-fucose → GDP + type III H glycolipid  (cytosol)
   Genes: FUT1 or FUT2

14. HMR_0887, EC 2.4.1.40
   type III H glycolipid + UDP-N-acetyl-D-galactosamine → type III A glycolipid + UDP  (cytosol)
   Genes: ABO

15. HMR_0893, EC 2.4.1.152, 2.4.1.65, 2.4.1.-
   GDP-L-fucose + nLc8Cer → G00084 + GDP  (cytosol)
   Genes: FUT5 or FUT6 or FUT3 or FUT9 or FUT4

16. HMR_0894, EC 2.4.1.152, 2.4.1.65, 2.4.1.-
   G00084 + GDP-L-fucose → G00085 + GDP  (cytosol)
   Genes: FUT5 or FUT6 or FUT3 or FUT9 or FUT4

17. HMR_0895, EC 2.4.1.152, 2.4.1.65, 2.4.1.-
   G00085 + GDP-L-fucose → G00086 + GDP  (cytosol)
   Genes: FUT5 or FUT6 or FUT3 or FUT9 or FUT4

18. HMR_0898, EC 2.4.1.69
   GDP-L-fucose + nLc6Cer → GDP + VI2Fuc-nLc6  (cytosol)
   Genes: FUT1 or FUT2

19. HMR_0899, EC 2.4.1.152, 2.4.1.65, 2.4.1.-
   GDP-L-fucose + VI2Fuc-nLc6 → G00081 + GDP  (cytosol)
   Genes: FUT5 or FUT6 or FUT3 or FUT9 or FUT4

20. HMR_0900, EC 2.4.1.152, 2.4.1.65, 2.4.1.-
   G00081 + GDP-L-fucose → G00082 + GDP  (cytosol)
   Genes: FUT5 or FUT6 or FUT3 or FUT9 or FUT4

21. HMR_0901, EC 2.4.1.37
   UDP-galactose + VI2Fuc-nLc6 → G00083 + UDP  (cytosol)
   Genes: ABO

22. HMR_0902, EC 2.4.1.40
   UDP-N-acetyl-D-galactosamine + VI2Fuc-nLc6 → G00072 + UDP  (cytosol)
   Genes: ABO

23. HMR_0903, EC 2.4.1.-
   G00072 + UDP-galactose → G00073 + UDP  (cytosol)

24. HMR_0904, EC 2.4.1.69
   G00073 + GDP-L-fucose → G00074 + GDP  (cytosol)
   Genes: FUT1 or FUT2

25. HMR_0905, EC 2.4.1.40
   G00074 + UDP-N-acetyl-D-galactosamine → type IIIAb + UDP  (cytosol)
   Genes: ABO

26. Galactoside 2-Alpha-L-Fucosyltransferase, EC 2.4.1.69
   GDP-L-fucose + iso-nLc8Cer → GDP + monofucosyllactoisooctaosylceramide  (cytosol)
   Genes: FUT1 or FUT2

27. Galactoside 2-Alpha-L-Fucosyltransferase, EC 2.4.1.69
   GDP-L-fucose + monofucosyllactoisooctaosylceramide → G00079 + GDP  (cytosol)
   Genes: FUT1 or FUT2

28. 4-Galactosyl-N-Acetylglucosaminide 3-Alpha-L-Fucosyltransferase, EC 2.4.1.152, 2.4.1.65, 2.4.1.-
   GDP-L-fucose + nLc6Cer → GDP + III3Fuc-nLc6Cer  (cytosol)
   Genes: FUT5 or FUT6 or FUT3 or FUT9 or FUT4

29. HMR 0875, EC 2.4.1.-
   lc3Cer + UDP-galactose → paragloboside + UDP  (cytosol)
   Genes: B4GALT1 or B4GALT2 or B4GALT4 or B4GALT3

30. Neolactotetraosylceramide Alpha-2, 3-Sialyltransferase, EC 2.4.99.10
   CMP-N-acetylneuraminate + paragloboside → CMP + sialyl-3-paragloboside  (cytosol)
   Genes: ST3GAL6

31. Alpha-N-Acetylneuraminate Alpha-2, 8-Sialyltransferase, EC 2.4.99.8
   CMP-N-acetylneuraminate + sialyl-3-paragloboside → 3,8-LD1 + CMP  (cytosol)
   Genes: ST8SIA1

32. N-Acetyllactosaminide Beta-1, 3-N-Acetylglucosaminyltransferase, EC 2.4.1.149, 2.4.1.-
   paragloboside + UDP-N-acetylglucosamine → nLc5Cer + UDP  (cytosol)
   Genes: B3GNT2 or B4GAT1 or B3GNT4 or B3GNT3

33. HMR 0890, EC 2.4.1.-
   nLc5Cer + UDP-galactose → nLc6Cer + UDP  (cytosol)
   Genes: B4GALT1 or B4GALT2 or B4GALT4 or B4GALT3

34. HMR_0891, EC 2.4.1.149, 2.4.1.-
   nLc6Cer + UDP-N-acetylglucosamine → nLc7Cer + UDP  (cytosol)
   Genes: B3GNT2 or B4GAT1 or B3GNT4 or B3GNT3

35. HMR_0892, EC 2.4.1.-
   nLc7Cer + UDP-galactose → nLc8Cer + UDP  (cytosol)

36. HMR 0906, EC 2.4.1.150
   nLc6Cer + UDP-N-acetylglucosamine → G00077 + UDP  (cytosol)
   Genes: GCNT2

37. HMR 0910, EC 2.4.99.10
   CMP-N-acetylneuraminate + nLc6Cer → CMP + VI3NeuAc-nLc6Cer  (cytosol)
   Genes: ST3GAL6

38. UDP-Alpha-D-Galactose:Sphingosine 1-Beta-Galactosyltransferase, EC 2.4.1.23
   sphingosine + UDP-galactose ⇌ psychosine + UDP  (cytosol)

Subsystem: Glycosphingolipid biosynthesis-lacto and neolacto series